# Metabolic pathways - Phyllobacterium zundukense (part 10 of 10)
KEGG pathway pht01100
Organism: Phyllobacterium zundukense (Prokaryotes > Bacteria > Alphaproteobacteria > Phyllobacterium)
The steps and any description are KEGG's general ones. This genome's genes are matched to them by orthology.

Further reactions:
* 2,4-Diketo-3-deoxy-L-fuconate <=> (S)-Lactate. 2,4-Diketo-3-deoxy-L-fuconate + H2O <=> (S)-Lactate + Pyruvate (R10691, EC 3.7.1.26). Catalysed by 2,4-didehydro-3-deoxy-L-rhamnonate hydrolase: BLM14_03275, BLM14_17765.
* Deoxycytidine <=> Deoxyuridine. Deoxycytidine + H2O <=> Deoxyuridine + Ammonia (R02485, EC 3.5.4.5). Catalysed by cytidine deaminase: BLM14_17040.
* Deoxyuridine <=> dUMP. ATP + Deoxyuridine <=> ADP + dUMP (R02099, EC 2.7.1.21). Catalysed by thymidine kinase: BLM14_03790.
* Deoxyuridine <=> dUMP. dUMP + H2O <=> Deoxyuridine + Orthophosphate (R02102, EC 3.1.3.5, 3.1.3.89). Catalysed by 5'/3'-nucleotidase: BLM14_07570; 5'-nucleotidase: BLM14_11540; 5'-nucleotidase / UDP-sugar diphosphatase: BLM14_02985.
* Deoxyuridine <=> Uracil. Deoxyuridine + Orthophosphate <=> Uracil + 2-Deoxy-D-ribose 1-phosphate (R02484, EC 2.4.2.4, 2.4.2.1). Catalysed by thymidine phosphorylase: BLM14_17030; purine-nucleoside phosphorylase: BLM14_17035.
* (R)-Lactaldehyde <=> Methylglyoxal. (R)-Lactaldehyde + NAD+ <=> Methylglyoxal + NADH + H+ (R02527, EC 1.1.1.79). Catalysed by glyoxylate/hydroxypyruvate reductase: BLM14_15410, BLM14_20645, BLM14_29335.
* (R)-S-Lactoylglutathione <=> Methylglyoxal. (R)-S-Lactoylglutathione <=> Glutathione + Methylglyoxal (R02530, EC 4.4.1.5). Catalysed by lactoylglutathione lyase: BLM14_10110, BLM14_21590.
* beta-D-Fructose 6-phosphate <=> alpha-D-Glucose 6-phosphate. alpha-D-Glucose 6-phosphate <=> beta-D-Fructose 6-phosphate (R02740, EC 5.3.1.9). Catalysed by glucose-6-phosphate isomerase: BLM14_16935.
* 2-Deoxy-D-ribose 1-phosphate <=> 2-Deoxy-D-ribose 5-phosphate (R02749, EC 5.4.2.7). Catalysed by phosphopentomutase: BLM14_15500.
* 2-Deoxy-D-ribose 5-phosphate <=> D-Glyceraldehyde 3-phosphate. 2-Deoxy-D-ribose 5-phosphate <=> D-Glyceraldehyde 3-phosphate + Acetaldehyde (R01066, EC 4.1.2.4). Catalysed by deoxyribose-phosphate aldolase: BLM14_23405.
* 2-Deoxy-D-ribose 5-phosphate <=> Deoxyribose. 2-Deoxy-D-ribose 5-phosphate + ADP <=> Deoxyribose + ATP (R02750, EC 2.7.1.15, 2.7.1.229). Catalysed by ribokinase: BLM14_12895, BLM14_14865, BLM14_21190.
* 3-Oxoacyl-[acyl-carrier protein] <=> (3R)-3-Hydroxyacyl-[acyl-carrier protein]. (3R)-3-Hydroxyacyl-[acyl-carrier protein] + NADP+ <=> 3-Oxoacyl-[acyl-carrier protein] + NADPH + H+ (R02767, EC 1.1.1.100). Catalysed by 3-oxoacyl-[acyl-carrier protein] reductase: BLM14_00050, BLM14_03495, BLM14_11340, fabG, BLM14_18040, BLM14_18085, BLM14_22105, BLM14_25600, BLM14_26730.
* (3R)-3-Hydroxyacyl-[acyl-carrier protein] <=> trans-2,3-Dehydroacyl-[acyl-carrier protein]. (3R)-3-Hydroxyacyl-[acyl-carrier protein] <=> trans-2,3-Dehydroacyl-[acyl-carrier protein] + H2O (R10208, EC 4.2.1.59). Catalysed by 3-hydroxyacyl-[acyl-carrier protein] dehydratase / trans-2-decenoyl-[acyl-carrier protein] isomerase: BLM14_15690; 3-hydroxyacyl-[acyl-carrier-protein] dehydratase: BLM14_08250.
* UDP-N-acetylmuramoyl-L-alanine <=> UDP-N-acetylmuramoyl-L-alanyl-D-glutamate. ATP + UDP-N-acetylmuramoyl-L-alanine + D-Glutamate <=> ADP + Orthophosphate + UDP-N-acetylmuramoyl-L-alanyl-D-glutamate (R02783, EC 6.3.2.9). Catalysed by UDP-N-acetylmuramoylalanine--D-glutamate ligase: murD (BLM14_04830).
* UDP-N-acetylmuramoyl-L-alanyl-gamma-D-glutamyl-L-lysine <=> UDPMurNAc(oyl-L-Ala-D-gamma-Glu-L-Lys-D-Ala-D-Ala). ATP + UDP-N-acetylmuramoyl-L-alanyl-gamma-D-glutamyl-L-lysine + D-Alanyl-D-alanine <=> ADP + Orthophosphate + UDPMurNAc(oyl-L-Ala-D-gamma-Glu-L-Lys-D-Ala-D-Ala) (R04573, EC 6.3.2.10). Catalysed by UDP-N-acetylmuramoyl-tripeptide--D-alanyl-D-alanine ligase: BLM14_04820.
* UDPMurNAc(oyl-L-Ala-D-gamma-Glu-L-Lys-D-Ala-D-Ala) <=> MurAc(oyl-L-Ala-D-gamma-Glu-L-Lys-D-Ala-D-Ala)-diphospho-undecaprenol. UDPMurNAc(oyl-L-Ala-D-gamma-Glu-L-Lys-D-Ala-D-Ala) + di-trans,poly-cis-Undecaprenyl phosphate <=> UMP + MurAc(oyl-L-Ala-D-gamma-Glu-L-Lys-D-Ala-D-Ala)-diphospho-undecaprenol (R05629, EC 2.7.8.13). Catalysed by phospho-N-acetylmuramoyl-pentapeptide-transferase: BLM14_04825.
* MurAc(oyl-L-Ala-D-gamma-Glu-L-Lys-D-Ala-D-Ala)-diphospho-undecaprenol <=> Undecaprenyl-diphospho-N-acetylmuramoyl-(N-acetylglucosamine)-L-alanyl-gamma-D-glutamyl-L-lysyl-D-alanyl-D-alanine. MurAc(oyl-L-Ala-D-gamma-Glu-L-Lys-D-Ala-D-Ala)-diphospho-undecaprenol + UDP-N-acetyl-alpha-D-glucosamine <=> Undecaprenyl-diphospho-N-acetylmuramoyl-(N-acetylglucosamine)-L-alanyl-gamma-D-glutamyl-L-lysyl-D-alanyl-D-alanine + UDP (R05662, EC 2.4.1.227). Catalysed by UDP-N-acetylglucosamine--N-acetylmuramyl-(pentapeptide) pyrophosphoryl-undecaprenol N-acetylglucosamine transferase: BLM14_04840.
* XTP <=> Xanthosine 5'-phosphate. XTP + H2O <=> Xanthosine 5'-phosphate + Diphosphate (R02720, EC 3.6.1.66). Catalysed by XTP/dITP diphosphohydrolase: BLM14_17960.
* Pantetheine <=> Pantetheine 4'-phosphate. ATP + Pantetheine <=> ADP + Pantetheine 4'-phosphate (R02971, EC 2.7.1.33). Catalysed by type I pantothenate kinase: BLM14_18775.
* UDP-N-acetylmuramoyl-L-alanine <=> UDP-N-acetylmuramate. ATP + UDP-N-acetylmuramate + L-Alanine <=> ADP + Orthophosphate + UDP-N-acetylmuramoyl-L-alanine (R03193, EC 6.3.2.8). Catalysed by UDP-N-acetylmuramate--alanine ligase: BLM14_04845.
* 4-Trimethylammoniobutanal <=> 4-Trimethylammoniobutanoate. 4-Trimethylammoniobutanal + NAD+ + H2O <=> 4-Trimethylammoniobutanoate + NADH + H+ (R03283, EC 1.2.1.3). Catalysed by aldehyde dehydrogenase (NAD+): BLM14_07945, BLM14_08100, BLM14_14350, BLM14_20655, BLM14_23400.
* 2-Carboxy-2,5-dihydro-5-oxofuran-2-acetate <=> 3-Carboxy-cis,cis-muconate (R03307, EC 5.5.1.2). Catalysed by 3-carboxy-cis,cis-muconate cycloisomerase: BLM14_23160.
* 3-Carboxy-cis,cis-muconate <=> 3,4-Dihydroxybenzoate. 3,4-Dihydroxybenzoate + Oxygen <=> 3-Carboxy-cis,cis-muconate (R01631, EC 1.13.11.3). Catalysed by protocatechuate 3,4-dioxygenase, alpha subunit: BLM14_23165; protocatechuate 3,4-dioxygenase, beta subunit: BLM14_23170.
* 2-Carboxy-2,5-dihydro-5-oxofuran-2-acetate <=> 2-Oxo-2,3-dihydrofuran-5-acetate. 2-Carboxy-2,5-dihydro-5-oxofuran-2-acetate <=> 2-Oxo-2,3-dihydrofuran-5-acetate + CO2 (R03470, EC 4.1.1.44). Catalysed by 4-carboxymuconolactone decarboxylase: BLM14_16210, BLM14_23175.
* 2',3'-Cyclic AMP <=> 3'-AMP. 2',3'-Cyclic AMP + H2O <=> 3'-AMP (R03537, EC 3.1.4.16). Catalysed by 2',3'-cyclic-nucleotide 2'-phosphodiesterase / 3'-nucleotidase: cpdB (BLM14_28505); 2',3'-cyclic-nucleotide 2'-phosphodiesterase: BLM14_01470.
* 3'-AMP <=> Adenosine. 3'-AMP + H2O <=> Adenosine + Orthophosphate (R01562, EC 3.1.3.6). Catalysed by 2',3'-cyclic-nucleotide 2'-phosphodiesterase / 3'-nucleotidase: cpdB; 5'/3'-nucleotidase: BLM14_07570.
* 2',3'-Cyclic UMP <=> 3'-UMP. 2',3'-Cyclic UMP + H2O <=> 3'-UMP (R03538, EC 3.1.4.16). Catalysed by 2',3'-cyclic-nucleotide 2'-phosphodiesterase / 3'-nucleotidase: cpdB; 2',3'-cyclic-nucleotide 2'-phosphodiesterase: BLM14_01470.
* 3'-UMP <=> Uridine. 3'-UMP + H2O <=> Uridine + Orthophosphate (R01877, EC 3.1.3.6). Catalysed by 2',3'-cyclic-nucleotide 2'-phosphodiesterase / 3'-nucleotidase: cpdB; 5'/3'-nucleotidase: BLM14_07570.
* Carbamate <=> Carbamoyl phosphate. ATP + Carbamate <=> ADP + Carbamoyl phosphate (R01395, EC 6.3.5.5). Catalysed by carbamoyl-phosphate synthase large subunit: BLM14_04275; carbamoyl-phosphate synthase small subunit: BLM14_04315.
* L-Selenocysteine <=> L-Alanine + Hydrogen selenide. L-Selenocysteine + Reduced acceptor <=> Hydrogen selenide + L-Alanine + Acceptor (R03599, EC 4.4.1.16). Catalysed by cysteine desulfurase / selenocysteine lyase: BLM14_09730.
* 2-Dehydro-3-deoxy-L-fuconate <=> L-Fuconate. L-Fuconate <=> 2-Dehydro-3-deoxy-L-fuconate + H2O (R03688, EC 4.2.1.68). Catalysed by L-fuconate dehydratase: BLM14_03280.
* Aminoacetone <=> Methylglyoxal. Aminoacetone + H2O + Oxygen <=> Methylglyoxal + Ammonia + Hydrogen peroxide (R02529, EC 1.4.3.21). Catalysed by primary-amine oxidase: BLM14_25575.
* Phylloquinone <=> Phylloquinol. Phylloquinone + NADH + H+ <=> Phylloquinol + NAD+ (R03816, EC 1.6.5.2). Catalysed by NAD(P)H dehydrogenase (quinone): BLM14_06605; NAD(P)H dehydrogenase (quinone): BLM14_25285.
* Glutaminyl-tRNA <=> L-Glutamyl-tRNA(Gln). Glutaminyl-tRNA + L-Glutamate + Orthophosphate + ADP <=> L-Glutamyl-tRNA(Gln) + L-Glutamine + ATP + H2O (R03905, EC 6.3.5.7). Catalysed by aspartyl-tRNA(Asn)/glutamyl-tRNA(Gln) amidotransferase subunit A: gatA (BLM14_10160), BLM14_14510, BLM14_25635; aspartyl-tRNA(Asn)/glutamyl-tRNA(Gln) amidotransferase subunit B: gatB (BLM14_09880); aspartyl-tRNA(Asn)/glutamyl-tRNA(Gln) amidotransferase subunit C: BLM14_10170.
* 2',3'-Cyclic CMP <=> 3'-CMP. 2',3'-Cyclic CMP + H2O <=> 3'-CMP (R03929, EC 3.1.4.16). Catalysed by 2',3'-cyclic-nucleotide 2'-phosphodiesterase / 3'-nucleotidase: cpdB; 2',3'-cyclic-nucleotide 2'-phosphodiesterase: BLM14_01470.
* 3'-CMP <=> Cytidine. 3'-CMP + H2O <=> Cytidine + Orthophosphate (R02370, EC 3.1.3.6). Catalysed by 2',3'-cyclic-nucleotide 2'-phosphodiesterase / 3'-nucleotidase: cpdB; 5'/3'-nucleotidase: BLM14_07570.
* 2-Hydroxyglutarate <=> 2-Hydroxyglutaryl-CoA. Acetyl-CoA + 2-Hydroxyglutarate <=> Acetate + 2-Hydroxyglutaryl-CoA (R04000, EC 2.8.3.12). Catalysed by glutaconate CoA-transferase, subunit A: BLM14_23205; glutaconate CoA-transferase, subunit B: BLM14_23210.
* 3-Hydroxyisovaleryl-CoA <=> 3-Methylcrotonyl-CoA. 3-Hydroxyisovaleryl-CoA <=> 3-Methylcrotonyl-CoA + H2O (R04137, EC 4.2.1.17). Catalysed by enoyl-CoA hydratase: BLM14_15510; 3-hydroxyacyl-CoA dehydrogenase / enoyl-CoA hydratase / 3-hydroxybutyryl-CoA epimerase: BLM14_15070.
* Globoside <=> alpha-D-Galactosyl-(1->4)-beta-D-galactosyl-(1->4)-beta-D-glucosyl-(1<->1)-ceramide. alpha-D-Galactosyl-(1->4)-beta-D-galactosyl-(1->4)-beta-D-glucosyl-(1<->1)-ceramide + N-Acetyl-D-galactosamine <=> Globoside + H2O (R04184, EC 3.2.1.52). Catalysed by hexosaminidase: BLM14_13735.
* (2S,3S)-3-Hydroxy-2-methylbutanoyl-CoA <=> 2-Methylacetoacetyl-CoA. (2S,3S)-3-Hydroxy-2-methylbutanoyl-CoA + NAD+ <=> 2-Methylacetoacetyl-CoA + NADH + H+ (R04203, EC 1.1.1.35). Catalysed by 3-hydroxyacyl-CoA dehydrogenase / enoyl-CoA hydratase / 3-hydroxybutyryl-CoA epimerase: BLM14_15070.
* (2S,3S)-3-Hydroxy-2-methylbutanoyl-CoA <=> 2-Methylbut-2-enoyl-CoA. (2S,3S)-3-Hydroxy-2-methylbutanoyl-CoA <=> 2-Methylbut-2-enoyl-CoA + H2O (R04204, EC 4.2.1.17). Catalysed by enoyl-CoA hydratase: BLM14_15510; 3-hydroxyacyl-CoA dehydrogenase / enoyl-CoA hydratase / 3-hydroxybutyryl-CoA epimerase: BLM14_15070.
* 2-Methylbut-2-enoyl-CoA <=> (S)-2-Methylbutanoyl-CoA. (S)-2-Methylbutanoyl-CoA + Acceptor <=> 2-Methylbut-2-enoyl-CoA + Reduced acceptor (R03172, EC 1.3.8.7). Catalysed by acyl-CoA dehydrogenase: BLM14_08030.
* O-1-Alk-1-enyl-2-acyl-sn-glycero-3-phosphoethanolamine <=> 1-Alkenyl-2-acylglycerol. O-1-Alk-1-enyl-2-acyl-sn-glycero-3-phosphoethanolamine + H2O <=> 1-Alkenyl-2-acylglycerol + Ethanolamine phosphate (R07381, EC 3.1.4.3). Catalysed by phospholipase C: BLM14_12990.
* N-Acetyl-D-galactosaminyl-(N-acetylneuraminyl)-D-galactosyl-D-glucosylceramide <=> GM3. N-Acetyl-D-galactosaminyl-(N-acetylneuraminyl)-D-galactosyl-D-glucosylceramide + H2O <=> GM3 + N-Acetyl-D-galactosamine (R04586, EC 3.2.1.52). Catalysed by hexosaminidase: BLM14_13735.
* Phenylpropanoate <=> cis-3-(Carboxy-ethyl)-3,5-cyclo-hexadiene-1,2-diol. Phenylpropanoate + Oxygen + NADH + H+ <=> cis-3-(Carboxy-ethyl)-3,5-cyclo-hexadiene-1,2-diol + NAD+ (R06782, EC 1.14.12.19). Catalysed by 3-phenylpropionate/trans-cinnamate dioxygenase ferredoxin reductase component: BLM14_03310, BLM14_26220; 3-phenylpropionate/trans-cinnamate dioxygenase ferredoxin component: BLM14_03315, BLM14_26215.
* 5-Hydroxyindoleacetaldehyde <=> 5-Hydroxyindoleacetate. 5-Hydroxyindoleacetaldehyde + NAD+ + H2O <=> 5-Hydroxyindoleacetate + H+ + NADH (R04903, EC 1.2.1.3). Catalysed by aldehyde dehydrogenase (NAD+): BLM14_07945, BLM14_08100, BLM14_14350, BLM14_20655, BLM14_23400.
* 5-Hydroxykynurenamine <=> 5-Hydroxykynurenine. 5-Hydroxykynurenamine + CO2 <=> 5-Hydroxykynurenine (R04909, EC 4.1.1.28). Catalysed by aromatic-L-amino-acid/L-tryptophan decarboxylase: BLM14_09890.
* L-Selenocystathionine <=> Selenohomocysteine. L-Selenocystathionine + H2O <=> Selenohomocysteine + Ammonia + Pyruvate (R04941, EC 4.4.1.13). Catalysed by cysteine-S-conjugate beta-lyase: BLM14_11035, BLM14_22450.
* Selenohomocysteine <=> L-Selenomethionine. Selenohomocysteine + 5-Methyltetrahydropteroyltri-L-glutamate <=> L-Selenomethionine + Tetrahydropteroyltri-L-glutamate (R09365, EC 2.1.1.13). Catalysed by 5-methyltetrahydrofolate--homocysteine methyltransferase: BLM14_05410, BLM14_05465, BLM14_28955.
* L-Selenomethionine <=> Methaneselenol. L-Selenomethionine + H2O <=> Methaneselenol + Ammonia + 2-Oxobutanoate (R04770, EC 4.4.1.11). Catalysed by methionine-gamma-lyase: BLM14_13220.
* L-Selenomethionine <=> Selenomethionyl-tRNA(Met). ATP + L-Selenomethionine + tRNA(Met) <=> AMP + Diphosphate + Selenomethionyl-tRNA(Met) (R04773, EC 6.1.1.10). Catalysed by methionyl-tRNA synthetase: BLM14_08700.
* GA2 <=> Lactosylceramide. GA2 + H2O <=> Lactosylceramide + N-Acetyl-D-galactosamine (R03492, EC 3.2.1.52). Catalysed by hexosaminidase: BLM14_13735.
* 2',3'-Cyclic GMP <=> Guanosine 3'-phosphate. 2',3'-Cyclic GMP + H2O <=> Guanosine 3'-phosphate (R05135, EC 3.1.4.16). Catalysed by 2',3'-cyclic-nucleotide 2'-phosphodiesterase / 3'-nucleotidase: cpdB; 2',3'-cyclic-nucleotide 2'-phosphodiesterase: BLM14_01470.
* Guanosine 3'-phosphate <=> Guanosine. Guanosine 3'-phosphate + H2O <=> Guanosine + Orthophosphate (R02148, EC 3.1.3.6). Catalysed by 2',3'-cyclic-nucleotide 2'-phosphodiesterase / 3'-nucleotidase: cpdB; 5'/3'-nucleotidase: BLM14_07570.
* trans-3-Chloroacrylic acid <=> trans-3-Chloroallyl aldehyde. trans-3-Chloroallyl aldehyde + H2O <=> trans-3-Chloroacrylic acid + 2 H+ (R05237, EC 1.2.1.3). Catalysed by aldehyde dehydrogenase (NAD+): BLM14_07945, BLM14_08100, BLM14_14350, BLM14_20655, BLM14_23400.
* trans-3-Chloroallyl aldehyde <=> trans-3-Chloro-2-propene-1-ol. trans-3-Chloro-2-propene-1-ol + NAD+ <=> trans-3-Chloroallyl aldehyde + NADH + H+ (R05233, EC 1.1.1.1). Catalysed by S-(hydroxymethyl)glutathione dehydrogenase / alcohol dehydrogenase: BLM14_16475; alcohol dehydrogenase, propanol-preferring: BLM14_18180.
* cis-3-Chloroacrylic acid <=> cis-3-Chloroallyl aldehyde. cis-3-Chloroallyl aldehyde + H2O <=> cis-3-Chloroacrylic acid + 2 H+ (R05238, EC 1.2.1.3). Catalysed by aldehyde dehydrogenase (NAD+): BLM14_07945, BLM14_08100, BLM14_14350, BLM14_20655, BLM14_23400.
* cis-3-Chloroallyl aldehyde <=> cis-3-Chloro-2-propene-1-ol. cis-3-Chloro-2-propene-1-ol + NAD+ <=> cis-3-Chloroallyl aldehyde + NADH + H+ (R05234, EC 1.1.1.1). Catalysed by S-(hydroxymethyl)glutathione dehydrogenase / alcohol dehydrogenase: BLM14_16475; alcohol dehydrogenase, propanol-preferring: BLM14_18180.
* Chloroacetic acid <=> Chloroacetaldehyde. Chloroacetaldehyde + NAD+ + H2O <=> Chloroacetic acid + NADH + H+ (R05286, EC 1.2.1.3). Catalysed by aldehyde dehydrogenase (NAD+): BLM14_07945, BLM14_08100, BLM14_14350, BLM14_20655, BLM14_23400.
* Chloroacetic acid <=> Glycolate. Chloroacetic acid + H2O <=> Glycolate + Hydrochloric acid (R05287, EC 3.8.1.2). Catalysed by 2-haloacid dehalogenase: BLM14_20675, BLM14_29340.
* 4-Chlorocatechol <=> 5-Chloro-2-hydroxymuconic semialdehyde. 4-Chlorocatechol + Oxygen <=> 5-Chloro-2-hydroxymuconic semialdehyde (R05406, EC 1.13.11.2). Catalysed by catechol 2,3-dioxygenase: BLM14_06620.
* Cobalt-precorrin 3 <=> Cobalt-precorrin 4. Cobalt-precorrin 3 + S-Adenosyl-L-methionine <=> Cobalt-precorrin 4 + S-Adenosyl-L-homocysteine (R05809, EC 2.1.1.131). Catalysed by cobalt-precorrin 5A hydrolase / cobalt-factor III methyltransferase / precorrin-3B C17-methyltransferase: BLM14_01735.
* D-Sorbitol <=> Sorbitol 6-phosphate. Protein N(pi)-phospho-L-histidine + D-Sorbitol <=> Protein histidine + Sorbitol 6-phosphate (R05820, EC 2.7.1.198). Catalysed by glucitol/sorbitol PTS system EIIA component: BLM14_04445; glucitol/sorbitol PTS system EIIB component: BLM14_04440; glucitol/sorbitol PTS system EIIC component: BLM14_04435.
* L-Allothreonine <=> Glycine. L-Allothreonine <=> Glycine + Acetaldehyde (R06171, EC 4.1.2.48). Catalysed by threonine aldolase: BLM14_02920.
* (R,R)-Tartaric acid <=> 2-Hydroxy-3-oxosuccinate. (R,R)-Tartaric acid + NAD+ <=> 2-Hydroxy-3-oxosuccinate + NADH + H+ (R06180, EC 1.1.1.93). Catalysed by tartrate dehydrogenase/decarboxylase / D-malate dehydrogenase: BLM14_17530, BLM14_22250, BLM14_29325.
* 2-Fluorobenzoate <=> 2-Fluorocyclohexadiene-cis,cis-1,2-diol-1-carboxylate. 2-Fluorobenzoate + NADH + H+ + Oxygen <=> 2-Fluorocyclohexadiene-cis,cis-1,2-diol-1-carboxylate + NAD+ (R08100, EC 1.14.12.10). Catalysed by benzoate/toluate 1,2-dioxygenase subunit alpha: BLM14_21535; benzoate/toluate 1,2-dioxygenase subunit beta: BLM14_21530; benzoate/toluate 1,2-dioxygenase reductase component: BLM14_21525.
* 3-Fluorobenzoate <=> 5-Fluorocyclohexadiene-cis,cis-1,2-diol-1-carboxylate. 3-Fluorobenzoate + NADH + H+ + Oxygen <=> 5-Fluorocyclohexadiene-cis,cis-1,2-diol-1-carboxylate + NAD+ (R08109, EC 1.14.12.10). Catalysed by benzoate/toluate 1,2-dioxygenase subunit alpha: BLM14_21535; benzoate/toluate 1,2-dioxygenase subunit beta: BLM14_21530; benzoate/toluate 1,2-dioxygenase reductase component: BLM14_21525.
* 5-Fluorocyclohexadiene-cis,cis-1,2-diol-1-carboxylate <=> 4-Fluorocatechol. 5-Fluorocyclohexadiene-cis,cis-1,2-diol-1-carboxylate + NAD+ <=> 4-Fluorocatechol + NADH + CO2 + H+ (R08112, EC 1.3.1.25). Catalysed by dihydroxycyclohexadiene carboxylate dehydrogenase: benD.
* 4-Fluorocatechol <=> 3-Fluoro-cis,cis-muconate. 4-Fluorocatechol + Oxygen <=> 3-Fluoro-cis,cis-muconate (R08115, EC 1.13.11.1). Catalysed by catechol 1,2-dioxygenase: BLM14_21540.
* 3-Fluoro-cis,cis-muconate <=> 4-Fluoromuconolactone (R08116, EC 5.5.1.1). Catalysed by muconate cycloisomerase: BLM14_21550, BLM14_26905, BLM14_27465.
* 4-Fluorobenzoate <=> 4-Fluorocyclohexadiene-cis,cis-1,2-diol-1-carboxylate. 4-Fluorobenzoate + NADH + H+ + Oxygen <=> 4-Fluorocyclohexadiene-cis,cis-1,2-diol-1-carboxylate + NAD+ (R08110, EC 1.14.12.10). Catalysed by benzoate/toluate 1,2-dioxygenase subunit alpha: BLM14_21535; benzoate/toluate 1,2-dioxygenase subunit beta: BLM14_21530; benzoate/toluate 1,2-dioxygenase reductase component: BLM14_21525.
* 4-Fluorocyclohexadiene-cis,cis-1,2-diol-1-carboxylate <=> 4-Fluorocatechol. 4-Fluorocyclohexadiene-cis,cis-1,2-diol-1-carboxylate + NAD+ <=> 4-Fluorocatechol + NADH + CO2 + H+ (R08113, EC 1.3.1.25). Catalysed by dihydroxycyclohexadiene carboxylate dehydrogenase: benD.
* FADH2 <=> FAD. FADH2 + NAD+ <=> FAD + NADH + H+ (R09748, EC 1.5.1.36). Catalysed by flavin-dependent trigonelline monooxygenase, reductase component: BLM14_24730.
* 1D-chiro-Inositol <=> 1-Keto-D-chiro-inositol. 1D-chiro-Inositol + NAD+ <=> 1-Keto-D-chiro-inositol + NADH + H+ (R09951, EC 1.1.1.369). Catalysed by myo-inositol 2-dehydrogenase / D-chiro-inositol 1-dehydrogenase: BLM14_02000, BLM14_03370, BLM14_26195.
* 1-Keto-D-chiro-inositol <=> 2,4,6/3,5-Pentahydroxycyclohexanone (R09952, EC 5.3.99.11). Catalysed by 2-keto-myo-inositol isomerase: BLM14_03330.
* 2-Dehydro-3-deoxy-L-fuconate <=> 2,4-Diketo-3-deoxy-L-fuconate. 2-Dehydro-3-deoxy-L-fuconate + NAD+ <=> 2,4-Diketo-3-deoxy-L-fuconate + NADH + H+ (R10690, EC 1.1.1.434). Catalysed by 2-dehydro-3-deoxy-L-fuconate 4-dehydrogenase: BLM14_03270.
* (S)-2-Aminobutanoate <=> 2-Oxobutanoate. (S)-2-Aminobutanoate + 2-Oxoglutarate <=> 2-Oxobutanoate + L-Glutamate (R10991, EC 2.6.1.42). Catalysed by branched-chain amino acid aminotransferase: BLM14_04065, BLM14_12665, BLM14_26320.
* (S)-2-Aminobutanoate <=> gamma-L-Glutamyl-L-2-aminobutyrate. ATP + L-Glutamate + (S)-2-Aminobutanoate <=> ADP + Orthophosphate + gamma-L-Glutamyl-L-2-aminobutyrate (R10993, EC 6.3.2.2). Catalysed by glutamate---cysteine ligase: BLM14_14155.
* gamma-L-Glutamyl-L-2-aminobutyrate <=> Ophthalmate. ATP + gamma-L-Glutamyl-L-2-aminobutyrate + Glycine <=> ADP + Orthophosphate + Ophthalmate (R10994, EC 6.3.2.3). Catalysed by glutathione synthase: BLM14_18520.
* H. pylori KDO2-lipid IVA <=> Stearoyl-KDO2-lipid IVA. Octadecanoyl-[acyl-carrier protein] + H. pylori KDO2-lipid IVA <=> Stearoyl-KDO2-lipid IVA + Acyl-carrier protein (R12193, EC 2.3.1.-). Catalysed by Kdo2-lipid IVA lauroyltransferase/acyltransferase: BLM14_05660.
* Acyl-[acyl-carrier protein] <=> Acyl phosphate. Acyl-[acyl-carrier protein] + Orthophosphate <=> Acyl phosphate + Acyl-carrier protein (R12240, EC 2.3.1.274). Catalysed by phosphate acyltransferase: BLM14_10820.
* Acyl-[acyl-carrier protein] + Malonyl-[acyl-carrier protein] <=> 3-Oxoacyl-[acyl-carrier protein] + CO2 + Acyl-carrier protein (R02768, EC 2.3.1.179, 2.3.1.41). Catalysed by 3-oxoacyl-[acyl-carrier-protein] synthase I: BLM14_15695; 3-oxoacyl-[acyl-carrier-protein] synthase II: BLM14_05670, BLM14_05675, BLM14_11330.

Other genes on the map:
* BLM14_19690: cytochrome oxidase [K00404; EC 7.1.1.9]
* BLM14_03960: ubiquinol-cytochrome c reductase iron-sulfur subunit [K00411; EC 7.1.1.8]
* BLM14_01845: cytochrome b [K00412]
* BLM14_03965: cytochrome b [K00412]
* BLM14_03970: cytochrome c1 [K00413]
* BLM14_23085: cyd operon protein YbgT [K00424; EC 7.1.1.7]
* BLM14_13390: F0F1 ATP synthase subunit A [K02108]
* BLM14_13375: ATP F0F1 synthase subunit B [K02109]
* BLM14_13380: F0F1 ATP synthase subunit B' [K02109]
* BLM14_13385: ATP F0F1 synthase subunit C [K02110]
* BLM14_00260: F0F1 ATP synthase subunit alpha [K02111; EC 7.1.2.2, 7.2.2.1]
* BLM14_00270: F0F1 ATP synthase subunit beta [K02112; EC 7.1.2.2, 7.2.2.1]
* BLM14_00255: F0F1 ATP synthase subunit delta [K02113]
* BLM14_00275: F0F1 ATP synthase subunit epsilon [K02114]
* BLM14_00265: F0F1 ATP synthase subunit gamma [K02115]
* BLM14_13160: cytochrome c oxidase assembly protein [K02258]
* BLM14_13170: cytochrome c oxidase subunit I [K02274; EC 7.1.1.9]
* BLM14_24030: cytochrome c oxidase subunit I [K02274; EC 7.1.1.9]
* BLM14_13175: cytochrome c oxidase subunit II [K02275; EC 7.1.1.9]
* BLM14_24025: cytochrome-c oxidase [K02275; EC 7.1.1.9]
* BLM14_13155: cytochrome c oxidase subunit 3 [K02276; EC 7.1.1.9]
* BLM14_24035: cytochrome-c oxidase [K02276; EC 7.1.1.9]
* BLM14_24040: bb3-type cytochrome oxidase subunit IV [K02276; EC 7.1.1.9]
* BLM14_24045: cytochrome C oxidase subunit IV [K02277; EC 7.1.1.9]
* BLM14_21240: fucose-binding protein [K02431; EC 5.1.3.29]
* BLM14_24315: fucose-binding protein [K02431; EC 5.1.3.29]
* BLM14_29095: transporter [K02431; EC 5.1.3.29]
* BLM14_04810: cell division protein [K03587; EC 3.4.16.4]
* BLM14_00745: monofunctional biosynthetic peptidoglycan transglycosylase [K03814; EC 2.4.99.28]
* BLM14_09325: FAD-dependent oxidoreductase [K03885; EC 1.6.5.9]
* BLM14_09805: penicillin-binding protein [K05366; EC 2.4.99.28, 3.4.16.4]
* BLM14_12495: penicillin-binding protein [K05366; EC 2.4.99.28, 3.4.16.4]
* BLM14_16795: penicillin-binding protein [K05366; EC 2.4.99.28, 3.4.16.4]
* BLM14_19835: penicillin-binding protein [K05366; EC 2.4.99.28, 3.4.16.4]
* BLM14_13710: penicillin-binding protein 1C [K05367; EC 2.4.99.28]
* BLM14_08145: D-alanyl-D-alanine carboxypeptidase [K07258; EC 3.4.16.4]
* BLM14_08735: D-alanyl-D-alanine carboxypeptidase [K07258; EC 3.4.16.4]
* BLM14_15380: cytochrome c family protein [K08738]
* BLM14_23950: cytochrome C [K08738]
* lldD (BLM14_01720): alpha-hydroxy-acid oxidizing enzyme [K29125; EC 1.1.5.15]
* BLM14_11990: alpha-hydroxy-acid oxidizing enzyme [K29125; EC 1.1.5.15]

Modules complete in this genome:
* Valine/isoleucine biosynthesis, pyruvate => valine / 2-oxobutanoate => isoleucine (M00019)
* Serine biosynthesis, glycerate-3P => serine (M00020)
* Cysteine biosynthesis, serine => cysteine (M00021)
* Shikimate pathway, phosphoenolpyruvate + erythrose-4P => chorismate (M00022)
* Tryptophan biosynthesis, chorismate => tryptophan (M00023)
* Histidine biosynthesis, PRPP => histidine (M00026)
* Ornithine biosynthesis, glutamate => ornithine (M00028)
* Pyrimidine degradation, uracil => beta-alanine, thymine => 3-aminoisobutanoate (M00046)
* De novo purine biosynthesis, PRPP + glutamine => IMP (M00048)
* Adenine ribonucleotide biosynthesis, IMP => ADP,ATP (M00049)
* Guanine ribonucleotide biosynthesis, IMP => GDP,GTP (M00050)
* Pyrimidine ribonucleotide biosynthesis, UMP => UDP/UTP,CDP/CTP (M00052)
* Polyamine biosynthesis, arginine => ornithine => putrescine (M00134)
* Deoxyribonucleotide biosynthesis, ADP/GDP/CDP/UDP => dATP/dGTP/dCTP/dUTP (M00053)
* beta-Oxidation, acyl-CoA synthesis (M00086)
* Glucuronate degradation, glucuronate => pyruvate + glyceraldehyde-3P (M00061)
* C1-unit interconversion, prokaryotes (M00140)
* Cytochrome bd ubiquinol oxidase (M00153)
* Histidine degradation, histidine => N-formiminoglutamate => glutamate (M00045)
* NADH:quinone oxidoreductase, prokaryotes (M00144)
* Succinate dehydrogenase, prokaryotes (M00149)
* Citrate cycle, first carbon oxidation, oxaloacetate => 2-oxoglutarate (M00010)
* Citrate cycle, second carbon oxidation, 2-oxoglutarate => oxaloacetate (M00011)
* Glyoxylate cycle (M00012)
* Glycolysis, core module involving three-carbon compounds (M00002)
* Gluconeogenesis, oxaloacetate => fructose-6P (M00003)
* Pentose phosphate pathway (Pentose phosphate cycle) (M00004)
* PRPP biosynthesis, ribose-5P => PRPP (M00005)
* Pentose phosphate pathway, oxidative phase, glucose-6P => ribulose-5P (M00006)
* Glycolysis (Embden-Meyerhof pathway), glucose => pyruvate (M00001)
* NAD biosynthesis, aspartate => quinolinate => NAD (M00115)
* Glutathione biosynthesis, glutamate => glutathione (M00118)
* Pantothenate biosynthesis, valine/L-aspartate => pantothenate (M00119)
* Pentose phosphate pathway, non-oxidative phase, fructose-6P => ribose-5P (M00007)
* Entner-Doudoroff pathway, glucose-6P => glyceraldehyde-3P + pyruvate (M00008)
* Citrate cycle (TCA cycle, Krebs cycle) (M00009)
* Proline biosynthesis, glutamate => proline (M00015)
* Lysine biosynthesis, succinyl-DAP pathway, aspartate => lysine (M00016)
* Threonine biosynthesis, aspartate => homoserine => threonine (M00018)
* Coenzyme A biosynthesis, pantothenate => CoA (M00120)
* Biotin biosynthesis, pimeloyl-ACP/CoA => biotin (M00123)
* Propanoyl-CoA metabolism, propanoyl-CoA => succinyl-CoA (M00741)
* Purine degradation, xanthine => urea (M00546)
* Cytochrome bc1 complex respiratory unit (M00151)
* Cytochrome c oxidase, prokaryotes (M00155)
* UDP-Glc biosynthesis, Glc => UDP-Glc (M00549)
* Galactonate degradation, De Ley-Doudoroff pathway, galactonate => glycerate-3P (M00552)
* Betaine biosynthesis, choline => betaine (M00555)
* Glycine cleavage system (M00621)
* Assimilatory nitrate reduction, nitrate => ammonia (M00531)
* Benzoate degradation, benzoate => catechol / methylbenzoate => methylcatechol (M00551)
* Catechol ortho-cleavage, catechol => 3-oxoadipate (M00568)
* Isoleucine biosynthesis, threonine => 2-oxobutanoate => isoleucine (M00570)
* F-type ATPase, prokaryotes and chloroplasts (M00157)
* Leucine biosynthesis, 2-oxoisovalerate => 2-oxoisocaproate (M00432)
* Fatty acid biosynthesis, initiation (M00082)
* Fatty acid biosynthesis, elongation (M00083)
* Pyruvate oxidation, pyruvate => acetyl-CoA (M00307)
* Phosphatidylcholine (PC) biosynthesis, PE => PC (M00091)
* Phosphatidylethanolamine (PE) biosynthesis, PA => PS => PE (M00093)
* Reductive pentose phosphate cycle (Calvin cycle) (M00165)
* CAM (Crassulacean acid metabolism), light (M00169)
* Heme biosynthesis, animals and fungi, glycine => heme (M00868)
* Arginine biosynthesis, ornithine => arginine (M00844)
* dTDP-L-Rha biosynthesis, Glc-1P => dTDP-L-Rha (M00793)
* Lipoic acid biosynthesis, plants and bacteria, octanoyl-ACP => dihydrolipoyl-E2/H (M00881)
* Molybdenum cofactor biosynthesis, GTP => molybdenum cofactor (M00880)
* Pyrimidine deoxyribonucleotide biosynthesis, UDP => dTTP (M00938)
* Betaine degradation, bacteria, betaine => pyruvate (M00975)
* Proline degradation, proline => glutamate (M00970)
* Guanine ribonucleotide degradation, GMP => Urate (M00959)
* UDP-GlcNAc biosynthesis, prokaryotes, Fru-6P => UDP-GlcNAc (M00909)
* Adenine ribonucleotide degradation, AMP => Urate (M00958)
* UDP-MurNAc biosynthesis, Fru-6P => UDP-MurNAc (M00995)
* PreQ1 biosynthesis, GTP => 7-Aminomethyl-7-deazaguanine (M00988)
* UDP-Xyl/L-Ara biosynthesis, UDP-Glc => UDP-Xyl => UDP-L-Ala (M00997)
* UDP-GlcA/GalA biosynthesis, UDP-Glc => UDP-GlcA => UDP-GalA (M00999)
* GDP-Man biosynthesis, Fru-6P => GDP-Man (M01000)
* GDP-D-Rha biosynthesis, GDP-Man => GDP-D-Rha (M01018)

Related pathways:
* Glycolysis / Gluconeogenesis; Citrate cycle (TCA cycle); Pentose phosphate pathway; Pentose and glucuronate interconversions; Fructose and mannose metabolism; Galactose metabolism; Ascorbate and aldarate metabolism; Fatty acid biosynthesis; Fatty acid degradation; Ubiquinone and other terpenoid-quinone biosynthesis; Oxidative phosphorylation; Arginine biosynthesis; Purine metabolism; Pyrimidine metabolism; Alanine, aspartate and glutamate metabolism; Glycine, serine and threonine metabolism; Monobactam biosynthesis; Cysteine and methionine metabolism; Valine, leucine and isoleucine degradation; Valine, leucine and isoleucine biosynthesis; Lysine biosynthesis; Lysine degradation; Penicillin and cephalosporin biosynthesis; Arginine and proline metabolism; Carbapenem biosynthesis; Histidine metabolism; Tyrosine metabolism; Phenylalanine metabolism; Chlorocyclohexane and chlorobenzene degradation; Benzoate degradation; Fluorobenzoate degradation; Tryptophan metabolism; Phenylalanine, tyrosine and tryptophan biosynthesis; Novobiocin biosynthesis; beta-Alanine metabolism; Taurine and hypotaurine metabolism; Phosphonate and phosphinate metabolism; Selenocompound metabolism; Cyanoamino acid metabolism; D-Amino acid metabolism; Glutathione metabolism; Starch and sucrose metabolism; Other glycan degradation; Amino sugar and nucleotide sugar metabolism; Streptomycin biosynthesis; Polyketide sugar unit biosynthesis; Acarbose and validamycin biosynthesis; Lipopolysaccharide biosynthesis; O-Antigen nucleotide sugar biosynthesis; Exopolysaccharide biosynthesis; Peptidoglycan biosynthesis; Teichoic acid biosynthesis; Glycerolipid metabolism; Inositol phosphate metabolism; Glycerophospholipid metabolism; Sphingolipid metabolism; Pyruvate metabolism; Xylene degradation; Toluene degradation; Chloroalkane and chloroalkene degradation; Naphthalene degradation; Aminobenzoate degradation; Glyoxylate and dicarboxylate metabolism; Nitrotoluene degradation; Propanoate metabolism; Styrene degradation; Butanoate metabolism; C5-Branched dibasic acid metabolism; One carbon pool by folate; Methane metabolism; Thiamine metabolism; Riboflavin metabolism; Vitamin B6 metabolism; Nicotinate and nicotinamide metabolism; Pantothenate and CoA biosynthesis; Biotin metabolism; Lipoic acid metabolism; Folate biosynthesis; Atrazine degradation; Porphyrin metabolism; Terpenoid backbone biosynthesis; Limonene degradation; Carotenoid biosynthesis; Pinene, camphor and geraniol degradation; Nitrogen metabolism; Sulfur metabolism; Caprolactam degradation; Biosynthesis of various other secondary metabolites; Biosynthesis of various antibiotics; Biosynthesis of various plant secondary metabolites; Biosynthesis of unsaturated fatty acids
